CoA synthesis in Cutibacterium acnes TypeIA2 P acn17
Subsystem of AGORA2 Cutibacterium acnes TypeIA2 P acn17, a genome-scale metabolic model of Cutibacterium acnes TypeIA2 P acn17, version 2.01. It holds 10 reactions and 11 genes.

1. 2 dehydropantoate formaldehyde lyase 3 methyl 2 oxobutanoate forming (2DHPL)
   2-Dehydropantoate <=> 3-methyl-2-oxobutanoate + formaldehyde  (cytosol)
   Genes: TIA2EST22_RS08650

2. acyl-carrier protein synthase (ACPS1), EC 2.7.8.7
   apoprotein + CoA => acyl carrier protein + H+ + adenosine 3,5-bismonophosphate(4-)  (cytosol)
   Genes: TIA2EST22_RS08875 or (WP_002516208.1 or TIA2EST22_RS10125)

3. 2-dehydropantoate 2-reductase (DPR), EC 1.1.1.169
   2-Dehydropantoate + H+ + NADPH => NADP+ + (R)-Pantoate  (cytosol)
   Genes: 1114967.3.1029.peg

4. Pantothenate Kinase (PNTK), EC 2.7.1.33
   ATP + (R)-Pantothenate => D-4-Phosphopantothenate + ADP + H+  (cytosol)
   Genes: 1114967.3.1852_7.peg

5. Phosphopantothenate-Cysteine Ligase (PPNCL3), EC 6.3.2.-, 6.3.2.5
   D-4-Phosphopantothenate + ATP + L-cysteine => N-((R)-4-Phosphopantothenoyl)-L-cysteine + AMP + H+ + Diphosphate  (cytosol)
   Genes: TIA2EST22_RS05930

6. Phosphopantothenoylcysteine Decarboxylase (PPCDC), EC 4.1.1.36
   N-((R)-4-Phosphopantothenoyl)-L-cysteine + H+ => CO2 + Pantetheine 4-phosphate  (cytosol)
   Genes: 1114967.3.1243.peg

7. Phosphopantetheine Adenylyltransferase (Ec 2.7.7.3) (PTPAT)
   ATP + H+ + Pantetheine 4-phosphate => Dephospho-CoA + Diphosphate  (cytosol)
   Genes: 1114967.3.1093_16.peg or 1114967.3.1539_15.peg

8. Dephospho Coenzyme A Kinase (DPCOAK), EC 2.7.1.24
   ATP + Dephospho-CoA => ADP + CoA + H+  (cytosol)
   Genes: 1114967.3.835_12.peg

9. ATP:Pantothenate 4-Phosphotransferase (r0578), EC 2.7.1.33
   ATP + pantetheine <=> ADP + H+ + Pantetheine 4-phosphate  (cytosol)
   Genes: 1114967.3.1852_7.peg

10. (R)-4-Phosphopantothenate:L-Cysteine Ligase Ec:6.3.2.5 (r0671)
   D-4-Phosphopantothenate + CTP + L-cysteine => N-((R)-4-Phosphopantothenoyl)-L-cysteine + CMP + H+ + Diphosphate  (cytosol)
   Genes: 1114967.3.1243.peg